Generated from BioCyc Pathway/Genome Database (SystemsBioinformatics/pub-data): PWY-5137, FAO-PWY
Organism: an organism or community that the file does not name
9 reactions and 8 genes.
The model file names no subsystems; reactions are grouped by the subsystem or pathway that their identifiers have in BiGG, VMH, KEGG or MetaCyc, so a group may be only a fragment of its pathway.

1. ENOYL-COA-DELTA-ISOM-RXN-POLYMER-INST-CIS-DELTA3-ENOYL-COA-C0-H0//CROTONYL-COA.54., EC 5.3.3.8
   POLYMER-INST-CIS-DELTA3-ENOYL-COA-C0-H0 → crotonyl-CoA  (CCO-CYTOSOL)
   Genes: (BP3305) or (BP3317) or (BP3844) or (BP3848) or (BP0145) or (BP0534) or (BP0627) or (BP1782)

2. ENOYL-COA-DELTA-ISOM-RXN-POLYMER-INST-CIS-DELTA3-ENOYL-COA-C2-H4//CPD0-2121.51., EC 5.3.3.8
   POLYMER-INST-CIS-DELTA3-ENOYL-COA-C2-H4 → trans-hex-2-enoyl-CoA  (CCO-CYTOSOL)
   Genes: (BP3305) or (BP3317) or (BP3844) or (BP3848) or (BP0145) or (BP0534) or (BP0627) or (BP1782)

3. ENOYL-COA-DELTA-ISOM-RXN-POLYMER-INST-CIS-DELTA3-ENOYL-COA-C4-H8//POLYMER-INST-TRANS-D2-ENOYL-COA-C4-H8.79., EC 5.3.3.8
   POLYMER-INST-CIS-DELTA3-ENOYL-COA-C4-H8 → POLYMER-INST-TRANS-D2-ENOYL-COA-C4-H8  (CCO-CYTOSOL)
   Genes: (BP3305) or (BP3317) or (BP3844) or (BP3848) or (BP0145) or (BP0534) or (BP0627) or (BP1782)

4. ENOYL-COA-DELTA-ISOM-RXN-CPD-14925//T2-DECENOYL-COA.27., EC 5.3.3.8
   (3Z)-dec-3-enoyl-CoA → (2E)-dec-2-enoyl-CoA  (CCO-CYTOSOL)
   Genes: (BP3305) or (BP3317) or (BP3844) or (BP3848) or (BP0145) or (BP0534) or (BP0627) or (BP1782)

5. ENOYL-COA-DELTA-ISOM-RXN-CPD-7221//POLYMER-INST-TRANS-D2-ENOYL-COA-C8-H16.49., EC 5.3.3.8
   (3Z)-dodec-3-enoyl-CoA → POLYMER-INST-TRANS-D2-ENOYL-COA-C8-H16  (CCO-CYTOSOL)
   Genes: (BP3305) or (BP3317) or (BP3844) or (BP3848) or (BP0145) or (BP0534) or (BP0627) or (BP1782)

6. ENOYL-COA-DELTA-ISOM-RXN-POLYMER-INST-CIS-DELTA3-ENOYL-COA-C10-H20//CPD-15568.53., EC 5.3.3.8
   POLYMER-INST-CIS-DELTA3-ENOYL-COA-C10-H20 → 2E)-tetradec-2-enoyl-CoA  (CCO-CYTOSOL)
   Genes: (BP3305) or (BP3317) or (BP3844) or (BP3848) or (BP0145) or (BP0534) or (BP0627) or (BP1782)

7. ENOYL-COA-DELTA-ISOM-RXN-POLYMER-INST-CIS-DELTA3-ENOYL-COA-C12-H24//CPD0-2117.53., EC 5.3.3.8
   POLYMER-INST-CIS-DELTA3-ENOYL-COA-C12-H24 → trans-hexadec-2-enoyl-CoA  (CCO-CYTOSOL)
   Genes: (BP3305) or (BP3317) or (BP3844) or (BP3848) or (BP0145) or (BP0534) or (BP0627) or (BP1782)

8. ENOYL-COA-DELTA-ISOM-RXN-POLYMER-INST-CIS-DELTA3-ENOYL-COA-C14-H28//POLYMER-INST-TRANS-D2-ENOYL-COA-C14-H28.83., EC 5.3.3.8
   POLYMER-INST-CIS-DELTA3-ENOYL-COA-C14-H28 → POLYMER-INST-TRANS-D2-ENOYL-COA-C14-H28  (CCO-CYTOSOL)
   Genes: (BP3305) or (BP3317) or (BP3844) or (BP3848) or (BP0145) or (BP0534) or (BP0627) or (BP1782)

9. ENOYL-COA-DELTA-ISOM-RXN-POLYMER-INST-CIS-DELTA3-ENOYL-COA-C16-H32//CPD-14928.53., EC 5.3.3.8
   POLYMER-INST-CIS-DELTA3-ENOYL-COA-C16-H32 → phytenoyl-CoA  (CCO-CYTOSOL)
   Genes: (BP3305) or (BP3317) or (BP3844) or (BP3848) or (BP0145) or (BP0534) or (BP0627) or (BP1782)